B_producta (DriesClose/Validation-PaRMMoSaHN): CMP phosphorylation
Organism: an organism or community that the file does not name
14 reactions and 3 genes.

1. ATP:2'-deoxy-5-hydroxymethylcytidine-5'-diphosphate phosphotransferase (rxn00107_c0), EC 2.7.4.6
   ATP + 2'-Deoxy-5-hydroxymethylcytidine-5'-diphosphate <=> ADP + 2'-Deoxy-5-hydroxymethylcytidine-5'-triphosphate  (cytosol)
   Genes: OCPOBL_24870

2. ATP:UDP phosphotransferase (rxn00117_c0), EC 2.7.4.6
   ATP + UDP <=> ADP + UTP  (cytosol)
   Genes: OCPOBL_24870

3. ATP:GDP phosphotransferase (rxn00237_c0), EC 2.7.4.6
   ATP + GDP <=> ADP + GTP  (cytosol)
   Genes: OCPOBL_24870

4. ATP:nucleoside-diphosphate phosphotransferase (rxn00238_c0), EC 2.7.4.6
   ATP + NDP <=> ADP + NTP  (cytosol)
   Genes: OCPOBL_24870

5. ATP:CMP phosphotransferase (rxn00364_c0), EC 2.7.4.22, 2.7.4.14, 2.7.4.5
   H+ + ATP + CMP => ADP + CDP  (cytosol)
   Genes: OCPOBL_04485 or OCPOBL_06185

6. ATP:CDP phosphotransferase (rxn00409_c0), EC 2.7.4.6
   ATP + CDP <=> ADP + CTP  (cytosol)
   Genes: OCPOBL_24870

7. ATP:IDP phosphotransferase (rxn00515_c0), EC 2.7.4.6
   ATP + IDP <=> ADP + ITP  (cytosol)
   Genes: OCPOBL_24870

8. ATP:dADP phosphotransferase (rxn00839_c0), EC 2.7.4.6
   ATP + dADP <=> ADP + dATP  (cytosol)
   Genes: OCPOBL_24870

9. ATP:dCMP phosphotransferase (rxn01219_c0), EC 2.7.4.22, 2.7.4.14, 2.7.4.5
   H+ + ATP + dCMP <=> ADP + dCDP  (cytosol)
   Genes: OCPOBL_04485 or OCPOBL_06185

10. ATP:dCDP phosphotransferase (rxn01673_c0), EC 2.7.4.6
   ATP + dCDP <=> ADP + dCTP  (cytosol)
   Genes: OCPOBL_24870

11. ATP:dGDP phosphotransferase (rxn01353_c0), EC 2.7.4.6
   ATP + dGDP <=> ADP + dGTP  (cytosol)
   Genes: OCPOBL_24870

12. ATP:dTDP phosphotransferase (rxn01512_c0), EC 2.7.4.6
   ATP + dTDP <=> ADP + TTP  (cytosol)
   Genes: OCPOBL_24870

13. ATP:dUDP phosphotransferase (rxn01678_c0), EC 2.7.4.6
   ATP + dUDP <=> ADP + dUTP  (cytosol)
   Genes: OCPOBL_24870

14. ATP:dIDP phosphotransferase (rxn02517_c0), EC 2.7.4.6
   ATP + dIDP <=> ADP + dITP  (cytosol)
   Genes: OCPOBL_24870

Genes: OCPOBL_24870, OCPOBL_04485, OCPOBL_06185